One subsystem of AGORA2 Escherichia coli DEC10B, a genome-scale metabolic model of Escherichia coli DEC10B, version 2.01: 28 reactions and 17 genes.

reaction | equation | compartment | EC | gene rule | PMID
oxidoreductase | 2-Octaprenyl-3-methyl-6-methoxy-1,4-benzoquinone + NADPH + O2 => H2O + NADP+ + 2-Octaprenyl-3-methyl-5-hydroxy-6-methoxy-1,4-benzoquinone | cytosol | 1.14.13.- | 868181.3.1061_16.peg | -
3-demethylubiquinone-9 3-o-methyltransferase | S-Adenosyl-L-methionine + 2-Octaprenyl-3-methyl-5-hydroxy-6-methoxy-1,4-benzoquinone <=> S-Adenosyl-L-homocysteine + Ubiquinone-8 | cytosol | 2.1.1.64 | 868181.3.3517_11.peg or 868181.3.3517_11.peg | -
S-adenosylmethione,2-demthylmenaquinone methyltransferase (menaquinone 7) | S-Adenosyl-L-homocysteine + Menaquinol 7 + NADP+ => 2-Demethylmenaquinone 7 + S-Adenosyl-L-methionine + NADPH | cytosol | - | - | -
1,4-dihydroxy-2-naphthoate polyprenyltransferase | 2-Demethylmenaquinone 7 + CO2 + NADH + Diphosphate => 1,4-Dihydroxy-2-naphthoate + all-trans-Heptaprenyl diphosphate + NAD+ | cytosol | 2.5.1.74 | - | -
1,4-dihydroxy-2-naphthoate octaprenyltransferase | 1,4-Dihydroxy-2-naphthoate + all-trans-Octaprenyl diphosphate => 2-Demethylmenaquinone 8 + CO2 + H+ + Diphosphate | cytosol | - | 868181.3.4939.peg | -
S-adenosylmethione:2-demthylmenaquinone methyltransferase (menaquinone 8) | 2-Demethylmenaquinone 8 + S-Adenosyl-L-methionine <=> S-Adenosyl-L-homocysteine + H+ + Menaquinone 8 | cytosol | - | 868181.3.5062.peg | -
1,4-dihydroxy-2-naphthoate octaprenyltransferase | 1,4-Dihydroxy-2-naphthoate + H+ + all-trans-Octaprenyl diphosphate => 2-Demethylmenaquinol 8 + CO2 + Diphosphate | cytosol | 2.5.1.74 | - | -
S-adenosylmethione:2-demthylmenaquinole methyltransferase (menaquinone 8) | 2-Demethylmenaquinol 8 + S-Adenosyl-L-methionine => S-Adenosyl-L-homocysteine + H+ + Menaquinol 8 | cytosol | 2.1.1.163 | - | -
3-Dimethylubiquinonol 3-methyltransferase | 2-Octaprenyl-3-methyl-5-hydroxy-6-methoxy-1,4-benzoquinol + S-Adenosyl-L-methionine => S-Adenosyl-L-homocysteine + H+ + Ubiquinol-8 | cytosol | 2.1.1.64 | - | -
2-octaprenyl-6-hydroxyphenol methylase | 2-Octaprenyl-6-hydroxyphenol + S-Adenosyl-L-methionine => 2-Octaprenyl-6-methoxyphenol + S-Adenosyl-L-homocysteine + H+ | cytosol | 2.1.1.222, 2.1.1.64 | 868181.3.3517_11.peg or 868181.3.3517_11.peg | -
2-octaprenyl-6-methoxyphenol hydroxylase | 2-Octaprenyl-6-methoxyphenol + O2 => 2-Octaprenyl-6-methoxy-1,4-benzoquinone + H2O | cytosol | 1.14.13.- | 868181.3.4352.peg | -
2-octaprenyl-6-methoxyphenol hydroxylase (anaerobic) | 2-Octaprenyl-6-methoxyphenol + 2 ATP + 3 H2O + NAD+ => 2-Octaprenyl-6-methoxy-1,4-benzoquinol + 2 ADP + 3 H+ + NADH + 2 phosphate | cytosol | 1.14.13.- | - | -
2-Octaprenyl-6-methoxy-benzoquinol methylase | 2-Octaprenyl-6-methoxy-1,4-benzoquinol + S-Adenosyl-L-methionine => 2-Octaprenyl-3-methyl-6-methoxy- 1,4-benzoquinol + S-Adenosyl-L-homocysteine + H+ | cytosol | 2.1.1.201 | - | -
2-Octaprenyl-3-methyl-6-methoxy-1,4-benzoquinol hydroxylase (anaerobic) | 2-Octaprenyl-3-methyl-6-methoxy- 1,4-benzoquinol + 2 ATP + 3 H2O + NAD+ => 2-Octaprenyl-3-methyl-5-hydroxy-6-methoxy-1,4-benzoquinol + 2 ADP + 3 H+ + NADH + 2 phosphate | cytosol | 1.14.13.- | - | -
Chorismate pyruvate lyase | chorismate => 4-hydroxybenzoate + Pyruvate | cytosol | 4.1.3.40 | 868181.3.5513_1.peg | -
Hydroxybenzoate octaprenyltransferase | 4-hydroxybenzoate + all-trans-Octaprenyl diphosphate => 3-Octaprenyl-4-hydroxybenzoate + Diphosphate | cytosol | 2.5.1.39 | 868181.3.5514_4.peg | -
Octaprenyl-hydroxybenzoate decarboxylase | 3-Octaprenyl-4-hydroxybenzoate + H+ => 2-Octaprenylphenol + CO2 | cytosol | 4.1.1.- | 868181.3.5054_6.peg | -
R04987 | 2-Octaprenylphenol + H+ + NADPH + O2 => 2-Octaprenyl-6-hydroxyphenol + H2O + NADP+ | cytosol | 1.14.13.- | 868181.3.4351.peg | -
2-Octaprenylphenol hydroxylase (anaerobic) | 2-Octaprenylphenol + 2 ATP + 3 H2O + NAD+ => 2-Octaprenyl-6-hydroxyphenol + 2 ADP + 3 H+ + NADH + 2 phosphate | cytosol | - | - | -
2 succinyl 6 hydroxy 2 4 cyclohexadiene 1 carboxylate synthase | 2-Oxoglutarate + H+ + Isochorismate <=> 2-Succinyl-6-hydroxy-2,4-cyclohexadiene-1-carboxylate + CO2 + Pyruvate | cytosol | 4.2.99.20, 2.2.1.9 | - | -
O-succinylbenzoate-CoA synthase | 2-Succinyl-6-hydroxy-2,4-cyclohexadiene-1-carboxylate => H2O + o-Succinylbenzoate | cytosol | 4.2.1.- | 868181.3.3545.peg | -
o-succinylbenzoate-CoA ligase | ATP + CoA + o-Succinylbenzoate => AMP + Diphosphate + O-Succinylbenzoyl-CoA | cytosol | 6.2.1.26 | 868181.3.3544.peg | -
1,4-dihydroxy-2-naphthoyl-CoA synthase | H+ + O-Succinylbenzoyl-CoA => 1,4-Dihydroxy-2-naphthoyl-CoA + H2O | cytosol | - | BE88_RS17590 | -
1,4-dihydroxy-2-naphthoyl-CoA hydrolase | 1,4-Dihydroxy-2-naphthoyl-CoA + H2O => CoA + 1,4-Dihydroxy-2-naphthoate + H+ | cytosol | - | 868181.3.2722.peg | -
naphthoate synthase | O-Succinylbenzoyl-CoA => CoA + 1,4-Dihydroxy-2-naphthoate | cytosol | 4.1.3.36 | 868181.3.3546.peg | -
isochorismate synthase | chorismate <=> Isochorismate | cytosol | 5.4.99.6 | 868181.3.3549.peg | -
2-succinyl-5-enolpyruvyl-6-hydroxy-3-cyclohexene-1-carboxylic-acid synthase | 2-Oxoglutarate + H+ + Isochorismate => 2-Succinyl-5-enolpyruvyl-6-hydroxy-3-cyclohexene-1-carboxylate + CO2 | cytosol | 2.2.1.9 | 868181.3.3548.peg | -
2-succinyl-6-hydroxy-2,4-cyclohexadiene-1-carboxylate synthase | 2-Succinyl-5-enolpyruvyl-6-hydroxy-3-cyclohexene-1-carboxylate => 2-Succinyl-6-hydroxy-2,4-cyclohexadiene-1-carboxylate + Pyruvate | cytosol | 4.2.99.20 | 868181.3.3547.peg | -

Genes: 868181.3.1061_16.peg, 868181.3.4352.peg, 868181.3.5062.peg, 868181.3.5513_1.peg, 868181.3.4939.peg, BE88_RS17590, 868181.3.3517_11.peg, 868181.3.5514_4.peg, 868181.3.3549.peg, 868181.3.2722.peg, 868181.3.4351.peg, 868181.3.3546.peg, 868181.3.5054_6.peg, 868181.3.3548.peg, 868181.3.3547.peg, 868181.3.3544.peg, 868181.3.3545.peg

Subsystem: Ubiquinone and other terpenoid-quinone biosynthesis